# Streptomycin biosynthesis - Streptococcus mutans UA159 (serotype c)
KEGG pathway smu00521
Organism: Streptococcus mutans UA159 (serotype c) (Prokaryotes > Bacteria > Bacilli > Streptococcus)
Genes are placed on KEGG's reference pathway by orthology. The organism may not use every step.
Class: Metabolism > Biosynthesis of other secondary metabolites

Streptomycin is an aminocyclitol-aminoglycoside antibiotic produced by Streptomyces griseus. Streptomycin consists of aminocyclitol (streptidine), 6-deoxyhexose (streptose), and N-methyl-L-glucosamine moieties, which are formed by independent biosynthetic pathways. All of the moieties are derived from D-glucose. The streptidine moiety is synthesized via myo-inositol, which is then oxidized at C-1 and transaminated to give scyllo-inosamine. After phosphorylation, the compound is transamidinated by arginine. The same procedure is repeated at the C-3 position. The streptose moiety is made from D-glucose via a dTDP-glucose pathway. The exact biosynthetic route for the N-methyl-L-glucosamine moiety is unknown, though the biosynthetic gene cluster have been proposed.

dTDP-L-Rha biosynthesis, Glc-1P => dTDP-L-Rha (module M00793, complete in this genome)
Step 1: D-Glucose 1-phosphate => dTDP-glucose. dTTP + D-Glucose 1-phosphate <=> Diphosphate + dTDP-glucose (R02328, EC 2.7.7.24). Catalysed by glucose-1-phosphate thymidylyltransferase: rmlA (SMU_1461).
Step 2: dTDP-glucose => dTDP-4-oxo-6-deoxy-D-glucose. dTDP-glucose <=> dTDP-4-oxo-6-deoxy-D-glucose + H2O (R06513, EC 4.2.1.46). Catalysed by dTDP-glucose 4,6-dehydratase: rmlB (SMU_1457).
Step 3: dTDP-4-oxo-6-deoxy-D-glucose <=> dTDP-4-dehydro-beta-L-rhamnose (R06514, EC 5.1.3.13). Catalysed by dTDP-4-dehydrorhamnose 3,5-epimerase: rmlC (SMU_1460).
Step 4: dTDP-4-dehydro-beta-L-rhamnose => dTDP-L-rhamnose. dTDP-L-rhamnose + NADP+ <=> dTDP-4-dehydro-beta-L-rhamnose + NADPH + H+ (R02777, EC 1.1.1.133). Catalysed by dTDP-4-dehydrorhamnose reductase: SMU_824.

Further reactions
  D-Glucose 1-phosphate <=> D-Glucose 6-phosphate (R08639, EC 5.4.2.2). Catalysed by phosphoglucomutase: pgm (SMU_1077).
  1D-myo-Inositol 3-phosphate => myo-Inositol. 1D-myo-Inositol 3-phosphate + H2O <=> myo-Inositol + Orthophosphate (R01187, EC 3.1.3.25). Catalysed by myo-inositol-1(or 4)-monophosphatase: SMU_1140c.
  D-Glucose => D-Glucose 6-phosphate. ATP + D-Glucose <=> ADP + D-Glucose 6-phosphate (R00299, EC 2.7.1.2). Catalysed by glucokinase: glk (SMU_542).

Modules complete in this genome
  dTDP-L-Rha biosynthesis, Glc-1P => dTDP-L-Rha (M00793)
